One subsystem of KBase model GCF_000512915.1, a genome-scale metabolic model of Barnesiella viscericola DSM 18177: 84 reactions and 11 genes.
The model file names no subsystems; reactions are grouped by the subsystem or pathway that their identifiers have in BiGG, VMH, KEGG or MetaCyc, so a group may be only a fragment of its pathway.

- H2O + 1-Acyl-sn-glycero-3-phosphoethanolamine hexadec-9-enoyl <-> H+ + Glycerophosphoethanolamine + hexadecenoate in the cytosol. Lysophospholipase L1 (2-acylglycerophosphoethanolamine, n-C16:1) (periplasm) (EC 3.1.1.5), encoded by BARVI_RS02050.
- H2O + 2-Acyl-sn-glycero-3-phosphoethanolamine dodecanoyl <-> H+ + Glycerophosphoethanolamine + ddca in the cytosol. Lysophospholipase L2 (2-acylglycerophosphoethanolamine, n-C12:0) (EC 3.1.1.5), encoded by BARVI_RS02050.
- H2O + L-2-Lysophosphatidylethanolamine <-> H+ + Glycerophosphoethanolamine + octadecenoate in the cytosol. Lysophospholipase L1 (2-acylglycerophosphoethanolamine, n-C18:1) (periplasm) (EC 3.1.1.5), encoded by BARVI_RS02050.
- H2O + 2-Acyl-sn-glycero-3-phosphoethanolamine (n-C16:0) <-> H+ + Palmitate + Glycerophosphoethanolamine in the cytosol. Lysophospholipase L2 (2-acylglycerophosphoethanolamine, n-C16:0) (EC 3.1.1.5), encoded by BARVI_RS02050.
- H2O + 1-hexadecanoyl-sn-glycerol 3-phosphate <-> 2 H+ + Glycerol-3-phosphate + Palmitate in the cytosol. Lysophospholipase L1 (2-acylglycerophosphotidate, n-C16:0) (periplasm) (EC 3.1.1.5), encoded by BARVI_RS02050.
- H2O + 2-dodecanoyl-sn-glycerol 3-phosphate <-> 2 H+ + Glycerol-3-phosphate + ddca in the cytosol. Lysophospholipase L2 (2-acylglycerophosphotidate, n-C12:0) (EC 3.1.1.5), encoded by BARVI_RS02050.
- H2O + 1-dodecanoyl-sn-glycerol 3-phosphate <-> H+ + Glycerol-3-phosphate + ddca in the cytosol. Lysophospholipase L1 (2-acylglycerophosphotidate, n-C12:0) (periplasm) (EC 3.1.1.5), encoded by BARVI_RS02050.
- H2O + 2-octadec-11-enoyl-sn-glycerol 3-phosphate <-> 2 H+ + Glycerol-3-phosphate + octadecenoate in the cytosol. Lysophospholipase L2 (2-acylglycerophosphotidate, n-C18:1) (EC 3.1.1.5), encoded by BARVI_RS02050.
- H2O + Glycerophosphoglycerol <-> H+ + Glycerol-3-phosphate + Glycerol in the cytosol. Glycerophosphodiester phosphodiesterase (Glycerophosphoglycerol) (EC 3.1.4.46), encoded by BARVI_RS09890 and BARVI_RS13015.
- H2O + 1-octadec-11-enoyl-sn-glycerol 3-phosphate <-> 2 H+ + Glycerol-3-phosphate + octadecenoate in the cytosol. Lysophospholipase L1 (2-acylglycerophosphotidate, n-C18:1) (periplasm) (EC 3.1.1.5), encoded by BARVI_RS02050.
- NADP + Glycerol-3-phosphate <-> NADPH + H+ + Glycerone-phosphate in the cytosol. sn-Glycerol-3-phosphate:NADP+ 2-oxidoreductase (EC 1.1.1.94), encoded by BARVI_RS05390.
- NAD + Glycerol-3-phosphate <-> NADH + H+ + Glycerone-phosphate in the cytosol. sn-Glycerol-3-phosphate:NAD+ 2-oxidoreductase (EC 1.1.1.8, 1.1.1.94), encoded by BARVI_RS05390.
- FAD + H+ + Glycerol-3-phosphate <-> Glycerone-phosphate + FADH2 in the cytosol. sn-Glycerol-3-phosphate:(acceptor) 2-oxidoreductase (EC 1.1.5.3, 1.1.99.5), encoded by glpB or glpA.
- H2O + 2-octadecanoyl-sn-glycerol 3-phosphate <-> 2 H+ + Glycerol-3-phosphate + ocdca in the cytosol. Lysophospholipase L2 (2-acylglycerophosphotidate, n-C18:0) (EC 3.1.1.5), encoded by BARVI_RS02050.
- H2O + 1-octadecanoyl-sn-glycerol 3-phosphate <-> H+ + Glycerol-3-phosphate + ocdca in the cytosol. Lysophospholipase L1 (2-acylglycerophosphotidate, n-C18:0) (periplasm) (EC 3.1.1.5), encoded by BARVI_RS02050.
- H2O + 2-hexadec-9-enoyl-sn-glycerol 3-phosphate <-> 2 H+ + Glycerol-3-phosphate + hexadecenoate in the cytosol. Lysophospholipase L2 (2-acylglycerophosphotidate, n-C16:1) (EC 3.1.1.5), encoded by BARVI_RS02050.
- H2O + 2-hexadecanoyl-sn-glycerol 3-phosphate <-> 2 H+ + Glycerol-3-phosphate + Palmitate in the cytosol. Lysophospholipase L2 (2-acylglycerophosphotidate, n-C16:0) (EC 3.1.1.5), encoded by BARVI_RS02050.
- H2O + 2-tetradecanoyl-sn-glycerol 3-phosphate <-> 2 H+ + Glycerol-3-phosphate + Myristic acid in the cytosol. Lysophospholipase L2 (2-acylglycerophosphotidate, n-C14:0) (EC 3.1.1.5), encoded by BARVI_RS02050.
- H2O + 1-hexadec-9-enoyl-sn-glycerol 3-phosphate <-> 2 H+ + Glycerol-3-phosphate + hexadecenoate in the cytosol. Lysophospholipase L1 (2-acylglycerophosphotidate, n-C16:1) (periplasm) (EC 3.1.1.5), encoded by BARVI_RS02050.
- H2O + 1-tetradecanoyl-sn-glycerol 3-phosphate <-> H+ + Glycerol-3-phosphate + Myristic acid in the cytosol. Lysophospholipase L1 (2-acylglycerophosphotidate, n-C14:0) (periplasm) (EC 3.1.1.5), encoded by BARVI_RS02050.
- H2O + 2-Acyl-sn-glycero-3-phosphoethanolamine tetradecanoyl <-> H+ + Glycerophosphoethanolamine + Myristic acid in the cytosol. Lysophospholipase L2 (2-acylglycerophosphoethanolamine, n-C14:0) (EC 3.1.1.5), encoded by BARVI_RS02050.
- H2O + 2-Acyl-sn-glycero-3-phosphoethanolamine octadec-11-enoyl <-> H+ + Glycerophosphoethanolamine + octadecenoate in the cytosol. Lysophospholipase L2 (2-acylglycerophosphoethanolamine, n-C18:1) (EC 3.1.1.5), encoded by BARVI_RS02050.
- H2O + 2-Acyl-sn-glycero-3-phosphoethanolamine (n-C18:0) <-> H+ + Glycerophosphoethanolamine + ocdca in the cytosol. Lysophospholipase L2 (2-acylglycerophosphoethanolamine, n-C18:0) (EC 3.1.1.5), encoded by BARVI_RS02050.
- H2O + 1-Acyl-sn-glycero-3-phosphoethanolamine tetradecanoyl <-> H+ + Glycerophosphoethanolamine + Myristic acid in the cytosol. Lysophospholipase L1 (2-acylglycerophosphoethanolamine, n-C14:0) (periplasm) (EC 3.1.1.5), encoded by BARVI_RS02050.
- H2O + 1-Acyl-sn-glycero-3-phosphoethanolamine dodecanoyl <-> H+ + Glycerophosphoethanolamine + ddca in the cytosol. Lysophospholipase L1 (2-acylglycerophosphoethanolamine, n-C12:0) (periplasm) (EC 3.1.1.5), encoded by BARVI_RS02050.
- H2O + Glycerophosphoethanolamine -> H+ + Glycerol-3-phosphate + Aminoethanol in the cytosol. sn-Glycero-3-phosphoethanolamine glycerophosphohydrolase (EC 3.1.4.2, 3.1.4.46), encoded by BARVI_RS09890 and BARVI_RS13015.
- H2O + 1-Acyl-sn-glycero-3-phosphoethanolamine hexadecanoyl <-> H+ + Palmitate + Glycerophosphoethanolamine in the cytosol. Lysophospholipase L1 (2-acylglycerophosphoethanolamine, n-C16:0) (periplasm) (EC 3.1.1.5), encoded by BARVI_RS02050.
- H2O + 1-Acyl-sn-glycero-3-phosphoglycerol hexadecanoyl <-> H+ + Palmitate + Glycerophosphoglycerol in the cytosol. Lysophospholipase L1 (2-acylglycerophosphoglycerol, n-C16:0) (periplasm) (EC 3.1.1.5), encoded by BARVI_RS02050.
- H2O + 2-Acyl-sn-glycero-3-phosphoglycerol hexadecanoyl <-> H+ + Palmitate + Glycerophosphoglycerol in the cytosol. Lysophospholipase L2 (2-acylglycerophosphoglycerol, n-C16:0) (EC 3.1.1.5), encoded by BARVI_RS02050.
- H2O + 1-Acyl-sn-glycero-3-phosphoglycerol hexadec-9-enoyl <-> H+ + Glycerophosphoglycerol + hexadecenoate in the cytosol. Lysophospholipase L1 (2-acylglycerophosphoglycerol, n-C16:1) (periplasm) (EC 3.1.1.5), encoded by BARVI_RS02050.
- H2O + 2-Acyl-sn-glycero-3-phosphoglycerol dodecanoyl <-> H+ + ddca + Glycerophosphoglycerol in the cytosol. Lysophospholipase L2 (2-acylglycerophosphoglycerol, n-C12:0) (EC 3.1.1.5), encoded by BARVI_RS02050.
- H2O + 1-Acyl-sn-glycero-3-phosphoglycerol dodecanoyl <-> H+ + ddca + Glycerophosphoglycerol in the cytosol. Lysophospholipase L1 (2-acylglycerophosphoglycerol, n-C12:0) (periplasm) (EC 3.1.1.5), encoded by BARVI_RS02050.
- H2O + 1-Acyl-sn-glycero-3-phosphoglycerol octadecanoyl <-> H+ + ocdca + Glycerophosphoglycerol in the cytosol. Lysophospholipase L1 (2-acylglycerophosphoglycerol, n-C18:0) (periplasm) (EC 3.1.1.5), encoded by BARVI_RS02050.
- H2O + 2-Acyl-sn-glycero-3-phosphoglycerol octadecanoyl <-> H+ + ocdca + Glycerophosphoglycerol in the cytosol. Lysophospholipase L2 (2-acylglycerophosphoglycerol, n-C18:0) (EC 3.1.1.5), encoded by BARVI_RS02050.
- H+ + ocdca + 1-Acyl-sn-glycero-3-phosphoglycerol octadecanoyl -> H2O + Phosphatidylglycerol dioctadecanoyl in the cytosol. Phospholipase A2 (phosphatidylglycerol, n-C18:0) (periplasm) (EC 3.1.1.4), no gene assigned.
- H2O + 1-Acyl-sn-glycero-3-phosphoglycerol tetradec-7-enoyl <-> H+ + Glycerophosphoglycerol + tetradecenoate in the cytosol. Lysophospholipase L1 (2-acylglycerophosphoglycerol, n-C14:1) (periplasm) (EC 3.1.1.5), encoded by BARVI_RS02050.
- H2O + 2-Acyl-sn-glycero-3-phosphoglycerol tetradecanoyl <-> H+ + Glycerophosphoglycerol + Myristic acid in the cytosol. Lysophospholipase L2 (2-acylglycerophosphoglycerol, n-C14:0) (EC 3.1.1.5), encoded by BARVI_RS02050.
- H2O + 2-Acyl-sn-glycero-3-phosphoglycerol octadec-11-enoyl <-> H+ + Glycerophosphoglycerol + octadecenoate in the cytosol. Lysophospholipase L2 (2-acylglycerophosphoglycerol, n-C18:1) (EC 3.1.1.5), encoded by BARVI_RS02050.
- H2O + 1-Acyl-sn-glycero-3-phosphoglycerol tetradecanoyl <-> H+ + Glycerophosphoglycerol + Myristic acid in the cytosol. Lysophospholipase L1 (2-acylglycerophosphoglycerol, n-C14:0) (periplasm) (EC 3.1.1.5), encoded by BARVI_RS02050.
- H2O + 1-Acyl-sn-glycero-3-phosphoglycerol octadec-11-enoyl <-> H+ + Glycerophosphoglycerol + octadecenoate in the cytosol. Lysophospholipase L1 (2-acylglycerophosphoglycerol, n-C18:1) (periplasm) (EC 3.1.1.5), encoded by BARVI_RS02050.
- H2O + 2-Acyl-sn-glycero-3-phosphoglycerol hexadec-9-enoyl <-> H+ + Glycerophosphoglycerol + hexadecenoate in the cytosol. Lysophospholipase L2 (2-acylglycerophosphoglycerol, n-C16:1) (EC 3.1.1.5), encoded by BARVI_RS02050.
- H2O + 2-Acyl-sn-glycero-3-phosphoethanolamine hexadec-9-enoyl <-> H+ + Glycerophosphoethanolamine + hexadecenoate in the cytosol. Lysophospholipase L2 (2-acylglycerophosphoethanolamine, n-C16:1) (EC 3.1.1.5), encoded by BARVI_RS02050.
- H2O + 1-Acyl-sn-glycero-3-phosphoethanolamine tetradec-7-enoyl <-> H+ + Glycerophosphoethanolamine + tetradecenoate in the cytosol. Lysophospholipase L1 (2-acylglycerophosphoethanolamine, n-C14:1) (periplasm) (EC 3.1.1.5), encoded by BARVI_RS02050.
- H+ + Myristoyl-ACP + 1-tetradecanoyl-sn-glycerol 3-phosphate -> ACP + 1,2-ditetradecanoyl-sn-glycerol 3-phosphate in the cytosol. 1-tetradecanoyl-sn-glycerol 3-phosphate O-acyltransferase (n-C14:0) (EC 2.3.1.51), encoded by BARVI_RS00825.
- CTP + 1,2-ditetradecanoyl-sn-glycerol 3-phosphate <-> PPi + H+ + CDP-1,2-ditetradecanoylglycerol in the cytosol. CDP-diacylglycerol synthetase (n-C14:0) (EC 2.7.7.41), encoded by BARVI_RS10485.
- L-Serine + CDP-1,2-ditetradecanoylglycerol -> CMP + 2 H+ + phosphatidylserine ditetradecanoyl in the cytosol. Phosphatidylserine syntase (n-C14:0) (EC 2.7.8.8), encoded by pssA.
- 2 H+ + phosphatidylserine ditetradecanoyl <-> CO2 + phosphatidylethanolamine ditetradecanoyl in the cytosol. Phosphatidylserine decarboxylase (n-C14:0) (EC 4.1.1.65), encoded by BARVI_RS04670.
- ATP + 1,2-Diacyl-sn-glycerol ditetradecanoyl <-> ADP + 1,2-ditetradecanoyl-sn-glycerol 3-phosphate in the cytosol. diacylglycerol kinase (n-C14:0) (EC 2.7.1.107), encoded by BARVI_RS09545.
- ATP + 1,2-Diacyl-sn-glycerol ditetradec-7-enoyl <-> ADP + 1,2-ditetradec-7-enoyl-sn-glycerol 3-phosphate in the cytosol. diacylglycerol kinase (n-C14:1) (EC 2.7.1.107), encoded by BARVI_RS09545.
- CTP + 1,2-ditetradec-7-enoyl-sn-glycerol 3-phosphate <-> PPi + H+ + CDP-1,2-ditetradec-7-enoylglycerol in the cytosol. CDP-diacylglycerol synthetase (n-C14:1) (EC 2.7.7.41), encoded by BARVI_RS10485.
- L-Serine + CDP-1,2-ditetradec-7-enoylglycerol -> CMP + 2 H+ + phosphatidylserine ditetradec-7-enoyl in the cytosol. Phosphatidylserine syntase (n-C14:1) (EC 2.7.8.8), encoded by pssA.
- 2 H+ + phosphatidylserine ditetradec-7-enoyl <-> CO2 + phosphatidylethanolamine ditetradec-7-enoyl in the cytosol. Phosphatidylserine decarboxylase (n-C14:1) (EC 4.1.1.65), encoded by BARVI_RS04670.
- H+ + Dodecanoyl-ACP + 1-dodecanoyl-sn-glycerol 3-phosphate -> ACP + 1,2-didodecanoyl-sn-glycerol 3-phosphate in the cytosol. 1-tetradecanoyl-sn-glycerol 3-phosphate O-acyltransferase (n-C12:0) (EC 2.3.1.51), encoded by BARVI_RS00825.
- CTP + 1,2-didodecanoyl-sn-glycerol 3-phosphate <-> PPi + H+ + CDP-1,2-didodecanoylglycerol in the cytosol. CDP-diacylglycerol synthetase (n-C12:0) (EC 2.7.7.41), encoded by BARVI_RS10485.
- L-Serine + CDP-1,2-didodecanoylglycerol -> CMP + 2 H+ + phosphatidylserine didodecanoyl in the cytosol. Phosphatidylserine syntase (n-C12:0) (EC 2.7.8.8), encoded by pssA.
- 2 H+ + phosphatidylserine didodecanoyl <-> CO2 + phosphatidylethanolamine didodecanoyl in the cytosol. Phosphatidylserine decarboxylase (n-C12:0) (EC 4.1.1.65), encoded by BARVI_RS04670.
- ATP + 1,2-Diacyl-sn-glycerol didodecanoyl <-> ADP + 1,2-didodecanoyl-sn-glycerol 3-phosphate in the cytosol. diacylglycerol kinase (n-C12:0) (EC 2.7.1.107), encoded by BARVI_RS09545.
- H2O + Glycerophosphocholine -> H+ + Glycerol-3-phosphate + Choline in the cytosol. sn-Glycero-3-phosphocholine glycerophosphohydrolase (EC 3.1.4.2, 3.1.4.46), encoded by BARVI_RS09890 and BARVI_RS13015.
- ATP + 1,2-Diacyl-sn-glycerol dioctadec-11-enoyl <-> ADP + 1,2-dioctadec-11-enoyl-sn-glycerol 3-phosphate in the cytosol. diacylglycerol kinase (n-C18:1) (EC 2.7.1.107), encoded by BARVI_RS09545.
- CTP + 1,2-dioctadec-11-enoyl-sn-glycerol 3-phosphate <-> PPi + H+ + CDP-1,2-dioctadec-11-enoylglycerol in the cytosol. CDP-diacylglycerol synthetase (n-C18:1) (EC 2.7.7.41), encoded by BARVI_RS10485.
- L-Serine + CDP-1,2-dioctadec-11-enoylglycerol -> CMP + 2 H+ + phosphatidylserine dioctadec-11-enoyl in the cytosol. Phosphatidylserine syntase (n-C18:1) (EC 2.7.8.8), encoded by pssA.
- 2 H+ + phosphatidylserine dioctadec-11-enoyl <-> CO2 + phosphatidylethanolamine dioctadec-11-enoyl in the cytosol. Phosphatidylserine decarboxylase (n-C18:1) (EC 4.1.1.65), encoded by BARVI_RS04670.
- ATP + 1,2-Diacyl-sn-glycerol dihexadecanoyl <-> ADP + 1,2-dihexadecanoyl-sn-glycerol 3-phosphate in the cytosol. diacylglycerol kinase (n-C16:0) (EC 2.7.1.107), encoded by BARVI_RS09545.
- CTP + 1,2-dihexadecanoyl-sn-glycerol 3-phosphate <-> PPi + H+ + CDP-1,2-dihexadecanoylglycerol in the cytosol. CDP-diacylglycerol synthetase (n-C16:0) (EC 2.7.7.41), encoded by BARVI_RS10485.
- L-Serine + CDP-1,2-dihexadecanoylglycerol -> CMP + 2 H+ + phosphatidylserine dihexadecanoyl in the cytosol. Phosphatidylserine syntase (n-C16:0) (EC 2.7.8.8), encoded by pssA.
- 2 H+ + phosphatidylserine dihexadecanoyl <-> CO2 + phosphatidylethanolamine dihexadecanoyl in the cytosol. Phosphatidylserine decarboxylase (n-C16:0) (EC 4.1.1.65), encoded by BARVI_RS04670.
- H+ + Palmitoyl-ACP + 1-hexadecanoyl-sn-glycerol 3-phosphate -> ACP + 1,2-dihexadecanoyl-sn-glycerol 3-phosphate in the cytosol. 1-hexadecanoyl-sn-glycerol 3-phosphate O-acyltransferase (n-C16:0) (EC 2.3.1.51), encoded by BARVI_RS00825.
- H2O + 1-tetradec-7-enoyl-sn-glycerol 3-phosphate -> 2 H+ + Glycerol-3-phosphate + tetradecenoate in the cytosol. Lysophospholipase L1 (2-acylglycerophosphotidate, n-C14:1) (periplasm) (EC 3.1.1.5), encoded by BARVI_RS02050.
- H+ + Tetradecenoyl-ACP + 1-tetradec-7-enoyl-sn-glycerol 3-phosphate -> ACP + 1,2-ditetradec-7-enoyl-sn-glycerol 3-phosphate in the cytosol. 1-tetradec-7-enoyl-sn-glycerol 3-phosphate O-acyltransferase (n-C14:1) (EC 2.3.1.51), encoded by BARVI_RS00825.
- H2O + 2-Acyl-sn-glycero-3-phosphoglycerol tetradec-7-enoyl -> H+ + Glycerophosphoglycerol + tetradecenoate in the cytosol. Lysophospholipase L2 (2-acylglycerophosphoglycerol, n-C14:1) (EC 3.1.1.5), encoded by BARVI_RS02050.
- ATP + 1,2-Diacyl-sn-glycerol dioctadecanoyl <-> ADP + 1,2-dioctadecanoyl-sn-glycerol 3-phosphate in the cytosol. diacylglycerol kinase (n-C18:0) (EC 2.7.1.107), encoded by BARVI_RS09545.
- CTP + 1,2-dioctadecanoyl-sn-glycerol 3-phosphate <-> PPi + H+ + CDP-1,2-dioctadecanoylglycerol in the cytosol. CDP-diacylglycerol synthetase (n-C18:0) (EC 2.7.7.41), encoded by BARVI_RS10485.
- L-Serine + CDP-1,2-dioctadecanoylglycerol -> CMP + 2 H+ + phosphatidylserine dioctadecanoyl in the cytosol. Phosphatidylserine syntase (n-C18:0) (EC 2.7.8.8), encoded by pssA.
- 2 H+ + phosphatidylserine dioctadecanoyl <-> CO2 + phosphatidylethanolamine dioctadecanoyl in the cytosol. Phosphatidylserine decarboxylase (n-C18:0) (EC 4.1.1.65), encoded by BARVI_RS04670.
- H+ + Octadecenoyl-ACP + 1-octadec-11-enoyl-sn-glycerol 3-phosphate -> ACP + 1,2-dioctadec-11-enoyl-sn-glycerol 3-phosphate in the cytosol. 1-octadec-7-enoyl-sn-glycerol 3-phosphate O-acyltransferase (n-C18:1) (EC 2.3.1.51), encoded by BARVI_RS00825.
- H2O + 2-Acyl-sn-glycero-3-phosphoethanolamine tetradec-7-enoyl -> H+ + Glycerophosphoethanolamine + tetradecenoate in the cytosol. Lysophospholipase L2 (2-acylglycerophosphoethanolamine, n-C14:1) (EC 3.1.1.5), encoded by BARVI_RS02050.
- 2 H+ + Octadecanoyl-ACP + 1-octadecanoyl-sn-glycerol 3-phosphate -> ACP + 1,2-dioctadecanoyl-sn-glycerol 3-phosphate in the cytosol. 1-octadecanoyl-sn-glycerol 3-phosphate O-acyltransferase (n-C18:0) (EC 2.3.1.51), encoded by BARVI_RS00825.
- H+ + Hexadecenoyl-ACP + 1-hexadec-9-enoyl-sn-glycerol 3-phosphate -> ACP + 1,2-dihexadec-9-enoyl-sn-glycerol 3-phosphate in the cytosol. 1-hexadec-7-enoyl-sn-glycerol 3-phosphate O-acyltransferase (n-C16:1) (EC 2.3.1.51), encoded by BARVI_RS00825.
- CTP + 1,2-dihexadec-9-enoyl-sn-glycerol 3-phosphate <-> PPi + H+ + CDP-1,2-dihexadec-9-enoylglycerol in the cytosol. CDP-diacylglycerol synthetase (n-C16:1) (EC 2.7.7.41), encoded by BARVI_RS10485.
- L-Serine + CDP-1,2-dihexadec-9-enoylglycerol -> CMP + 2 H+ + phosphatidylserine dihexadec-9-enoyl in the cytosol. Phosphatidylserine syntase (n-C16:1) (EC 2.7.8.8), encoded by pssA.
- 2 H+ + phosphatidylserine dihexadec-9-enoyl <-> CO2 + phosphatidylethanolamine dihexadec-9enoyl in the cytosol. Phosphatidylserine decarboxylase (n-C16:1) (EC 4.1.1.65), encoded by BARVI_RS04670.
- ATP + 1,2-Diacyl-sn-glycerol dihexadec-9-enoyl <-> ADP + 1,2-dihexadec-9-enoyl-sn-glycerol 3-phosphate in the cytosol. diacylglycerol kinase (n-C16:1) (EC 2.7.1.107), encoded by BARVI_RS09545.
- H2O + H+ + L-2-Lysophosphatidylethanolamine -> Glycerophosphoethanolamine + ocdca in the cytosol. Lysophospholipase L1 (2-acylglycerophosphoethanolamine, n-C18:0) (periplasm) (EC 3.1.1.5), encoded by BARVI_RS02050.
- H2O + 2-tetradec-7-enoyl-sn-glycerol 3-phosphate -> 2 H+ + Glycerol-3-phosphate + tetradecenoate in the cytosol. Lysophospholipase L2 (2-acylglycerophosphotidate, n-C14:1) (EC 3.1.1.5), encoded by BARVI_RS02050.

Genes: BARVI_RS02050, BARVI_RS00825, BARVI_RS09545, BARVI_RS10485, pssA, BARVI_RS09890, BARVI_RS13015, BARVI_RS04670, BARVI_RS05390, glpB, glpA

Subsystem: Glycerophospholipid metabolism